SRR9222419.asm1 (Gibbons-Lab/2021_microbiome_course_data): Cofactor and Prosthetic Group Metabolism
Organism: an organism or community that the file does not name
27 reactions and 36 genes.
The model file names no subsystems; reactions are grouped by the subsystem or pathway that their identifiers have in BiGG, VMH, KEGG or MetaCyc, so a group may be only a fragment of its pathway.

- 4-(cytidine 5'-diphospho)-2-C-methyl-D-erythritol + ATP -> 2-phospho-4-(cytidine 5'-diphospho)-2-C-methyl-D-erythritol + ADP + H+ in the cytosol. 4-(cytidine 5'-diphospho)-2-C-methyl-D-erythritol kinase, encoded by k141_186_68.
- ATP + Dephospho-CoA -> ADP + CoA + H+ in the cytosol. Dephospho-CoA kinase, encoded by k141_232_42.
- GTP + 3 H2O -> 2 5 Diamino 6 hydroxy 4 5 phosphoribosylamino pyrimidine + Formate + 2 H+ + Diphosphate in the cytosol. GTP cyclohydrolase II, encoded by k141_374_11.
- ATP + GTP -> AMP + Guanosine 3'-diphosphate 5'-triphosphate + H+ in the cytosol. ATP:GTP 3'-diphosphotransferase (EC 2.7.6.5), encoded by k141_20_4 or k141_366_168 or k141_393_50.
- 6-hydroxymethyl dihydropterin + ATP -> 6-hydroxymethyl-dihydropterin pyrophosphate + AMP + H+ in the cytosol. 6-hydroxymethyl-dihydropterin pyrophosphokinase, encoded by k141_386_95.
- ATP + NAD+ -> ADP + NADP+ + H+ in the cytosol. NAD kinase, encoded by k141_20_3.
- H2O + NMN -> Phosphate + N Ribosylnicotinamide in the cytosol. Nicotinamide ribonucleotide phosphohydrolase, encoded by k141_421_30.
- Phosphate + N Ribosylnicotinamide <-> Nicotinamide + Alpha-D-Ribose 1-phosphate + H+ in the cytosol. Purine-nucleoside phosphorylase, encoded by k141_366_136.
- Nicotinate D-ribonucleoside + Phosphate <-> Nicotinate + Alpha-D-Ribose 1-phosphate + H+ in the cytosol. Nucleotide phosphatase, encoded by k141_366_136.
- Beta-Alanine + ATP + (R)-Pantoate -> AMP + (R)-Pantothenate + Diphosphate + H+ in the cytosol. Pantothenate synthase, encoded by k141_401_6.
- ATP + (R)-Pantothenate -> D-4'-Phosphopantothenate + ADP + H+ in the cytosol. Pantothenate kinase, encoded by k141_210_67.
- D-4'-Phosphopantothenate + CTP + L-Cysteine -> N-((R)-4-Phosphopantothenoyl)-L-cysteine + CMP + Diphosphate + H+ in the cytosol. Phosphopantothenate-cysteine ligase, encoded by k141_267_31.
- ATP + Pyridoxal -> ADP + Pyridoxal 5'-phosphate + H+ in the cytosol. Pyridoxal kinase, encoded by k141_3_100.
- ATP + Riboflavin C17H20N4O6 -> ADP + FMN C17H19N4O9P + H+ in the cytosol. Riboflavin kinase, encoded by k141_239_28.
- ATP + FMN C17H19N4O9P + H+ -> FAD + Diphosphate in the cytosol. FMN adenylyltransferase, encoded by k141_239_28.
- 4-(1-D-Ribitylamino)-5-aminouracil + 3,4-dihydroxy-2-butanone 4-phosphate -> 6,7-Dimethyl-8-(1-D-ribityl)lumazine + 2 H2O + Phosphate in the cytosol. Riboflavin synthase, encoded by k141_371_9.
- Fe2+ + Staphyloferrin A <-> Iron bound extracellular staphyloferrin A in the extracellular space. Staphyloferrin A Mediated Iron Acquisition, encoded by k141_342_153 and k141_342_155 and k141_342_156.
- Fe2+ + Staphyloferrin B <-> Iron bound extracellular staphyloferrin B in the extracellular space. Staphyloferrin B Mediated Iron Acquisition, encoded by k141_342_153 and k141_342_155 and k141_342_156.
- 2 Superoxide anion + 2 H+ -> Hydrogen peroxide + O2 in the cytosol. Superoxide dismutase, encoded by k141_452_95.
- Hydrogen peroxide + Reduced thioredoxin -> 2 H2O + Oxidized thioredoxin in the cytosol. Hydrogen peroxide reductase (thioredoxin) (EC 1.11.1.15, 1.11.1.16), encoded by k141_224_3 or k141_341_64 or k141_432_170 or k141_452_34 or (k141_224_3 and k141_341_64) or (k141_224_3 and k141_432_170) or (k141_341_64 and k141_452_34) or (k141_345_33 and k141_432_170) or (k141_345_33 and k141_45_10) or (k141_393_26 and k141_452_34) or (k141_393_26 and k141_453_4) or (k141_393_26 and k141_91_34) or (k141_432_170 and k141_452_34) or (k141_432_170 and k141_453_4) or (k141_432_170 and k141_91_34) or (k141_453_4 and k141_45_10) or (k141_224_3 and k141_341_64 and k141_432_170) or (k141_341_63 and k141_341_64 and k141_393_26) or (k141_341_63 and k141_341_64 and k141_432_170) or (k141_341_63 and k141_393_26 and k141_91_34) or (k141_341_63 and k141_432_170 and k141_91_34) or (k141_341_64 and k141_393_26 and k141_452_34) or (k141_341_64 and k141_432_170 and k141_452_34).
- ATP + L-Cysteine + 1-deoxy-D-xylulose 5-phosphate + L-Tyrosine -> 4-Hydroxy-benzyl alcohol + 4-Methyl-5-(2-phosphoethyl)-thiazole + L-Alanine + AMP + CO2 + H2O + Diphosphate + H+ in the cytosol. Thiazole phosphate synthesis, encoded by k141_316_34.
- 2 S-Adenosyl-L-methionine + Uroporphyrinogen III -> 2 S-Adenosyl-L-homocysteine + Dihydrosirohydrochlorin + H+ in the cytosol. Uroporphyrinogen methyltransferase, encoded by k141_452_9.
- GcvH N6-(lipoyl)lysine + Glycine + H+ -> CO2 + S-Aminomethyldihydrolipoylprotein (gcvH) in the cytosol. Glycine-cleavage complex, encoded by k141_152_15 and k141_377_2.
- S-Aminomethyldihydrolipoylprotein (gcvH) + 5,6,7,8-Tetrahydrofolate -> Dihydrolipolprotein (gcvH) + 5,10-Methylenetetrahydrofolate + Ammonium in the cytosol. Glycine cleavage complex, encoded by k141_152_15 and k141_210_58.
- Dihydrolipolprotein (gcvH) + NAD+ <-> GcvH N6-(lipoyl)lysine + H+ + NADH in the cytosol. Glycine-cleavage complex, encoded by k141_152_15.
- N-Lipoyl gcvh-L protein + NAD+ -> N-Lipoyl ADP-ribose gcvh-L protein + Nicotinamide in the cytosol. GcvH-L complex ADP ribosylation, no gene assigned.
- N-Lipoyl ADP-ribose gcvh-L protein + H2O -> ADPribose + N-Lipoyl gcvh-L protein + H+ in the cytosol. GcvH-L complex reverse ADP ribosylation, encoded by k141_56_29.

Genes: k141_186_68, k141_232_42, k141_239_28, k141_152_15, k141_377_2, k141_210_58, k141_56_29, k141_374_11, k141_20_4, k141_366_168, k141_393_50, k141_386_95, k141_20_3, k141_421_30, k141_366_136, k141_401_6, k141_210_67, k141_267_31, k141_3_100, k141_371_9, k141_342_153, k141_342_155, k141_342_156, k141_452_95, k141_224_3, k141_341_64, k141_432_170, k141_452_34, k141_345_33, k141_45_10, k141_393_26, k141_453_4, k141_91_34, k141_341_63, k141_316_34, k141_452_9